Reactions with no subsystem in Homo sapiens
Subsystem of reconB (resendislab/Modeling_Heterogeneity_Cancer_Metabolism_MICOM), a genome-scale metabolic model of Homo sapiens. It holds 118 reactions and 28 genes.

reaction | equation | compartment | EC | gene rule | PMID
EX_34hpp_b | 3-(4-hydroxyphenyl)pyruvate => | boundary | - | - | -
EX_Lcystin_b | L-cystine => | boundary | - | - | -
EX_abt_b | L-arabinitol => | boundary | - | - | -
EX_ac_b | acetate => | boundary | - | - | -
EX_acac_b | acetoacetate => | boundary | - | - | -
EX_acald_b | acetaldehyde => | boundary | - | - | -
EX_acetone_b | Acetone => | boundary | - | - | -
EX_aicar_b | 5-amino-1-(5-phospho-D-ribosyl)imidazole-4-carboxamide(2-) => | boundary | - | - | -
EX_ala_L_b | L-alanine <=> | boundary | - | - | -
EX_anth_b | anthranilate => | boundary | - | - | -
EX_arg_L_b | L-argininium(1+) <=> | boundary | - | - | -
EX_asp_L_b | L-aspartate(1-) <=> | boundary | - | - | -
EX_atp_b | ATP(4-) => | boundary | - | - | -
EX_ca2_b | calcium(2+) <=> | boundary | - | - | -
EX_cbasp_b | N-carbamoyl-L-aspartate(2-) => | boundary | - | - | -
EX_chol_b | choline <=> | boundary | - | - | -
EX_chsterol_b | cholesterol => | boundary | - | - | -
EX_citr_L_b | L-citrulline => | boundary | - | - | -
EX_cl_b | chloride <=> | boundary | - | - | -
EX_co2_b | CO2 => | boundary | - | - | -
EX_cys_L_b | L-cysteine <=> | boundary | - | - | -
EX_dctp_b | dCTP => | boundary | - | - | -
EX_dgtp_b | dGTP => | boundary | - | - | -
EX_drib_b | 2-deoxy-D-ribose => | boundary | - | - | -
EX_dttp_b | dTTP(4-) => | boundary | - | - | -
EX_fol_b | folic acid <=> | boundary | - | - | -
EX_for_b | formate => | boundary | - | - | -
EX_fum_b | fumarate(2-) => | boundary | - | - | -
EX_gal_b | D-galactose <=> | boundary | - | - | -
EX_glc_D_b | D-glucopyranose => | boundary | - | - | -
EX_gln_L_b | L-glutamine => | boundary | - | - | -
EX_glu_L_b | L-glutamate(1-) <=> | boundary | - | - | -
EX_gly_b | glycine <=> | boundary | - | - | -
EX_glyb_b | glycine betaine => | boundary | - | - | -
EX_glyc3p_b | sn-glycerol 3-phosphate(2-) => | boundary | - | - | -
EX_h2o2_b | hydrogen peroxide => | boundary | - | - | -
EX_h2o_b | H2O => | boundary | - | - | -
EX_h_b | H+ => | boundary | - | - | -
EX_hco3_b | hydrogencarbonate => | boundary | - | - | -
EX_hdcea_b | palmitoleate => | boundary | - | - | -
EX_his_L_b | L-histidine <=> | boundary | - | - | -
EX_hista_b | histaminium => | boundary | - | - | -
EX_ile_L_b | L-isoleucine <=> | boundary | - | - | -
EX_inost_b | myo-inositol <=> | boundary | - | - | -
EX_leu_L_b | L-leucine <=> | boundary | - | - | -
EX_lys_L_b | L-lysinium(1+) <=> | boundary | - | - | -
EX_mal_L_b | (S)-malate(2-) => | boundary | - | - | -
EX_met_L_b | L-methionine <=> | boundary | - | - | -
EX_mthgxl_b | methylglyoxal => | boundary | - | - | -
EX_na1_b | sodium(1+) <=> | boundary | - | - | -
EX_ncam_b | nicotinamide <=> | boundary | - | - | -
EX_nh4_b | ammonium => | boundary | - | - | -
EX_o2_b | dioxygen <=> | boundary | - | - | -
EX_orot_b | orotate => | boundary | - | - | -
EX_oxa_b | oxalate(2-) => | boundary | - | - | -
EX_pglyc_hs_b | phosphatidylglycerol(1-) => | boundary | - | - | -
EX_phe_L_b | L-phenylalanine <=> | boundary | - | - | -
EX_pi_b | phosphate <=> | boundary | - | - | -
EX_pnto_R_b | pantothenic acid <=> | boundary | - | - | -
EX_ppa_b | propionate => | boundary | - | - | -
EX_pro_L_b | L-proline => | boundary | - | - | -
EX_pydxn_b | pyridoxine <=> | boundary | - | - | -
EX_pyr_b | pyruvate <=> | boundary | - | - | -
EX_ribflv_b | riboflavin <=> | boundary | - | - | -
EX_ser_L_b | L-serine <=> | boundary | - | - | -
EX_slfcys_b | S-sulfo-L-cysteine => | boundary | - | - | -
EX_so4_b | sulfate <=> | boundary | - | - | -
EX_spc_hs_b | sphingosylphosphocholine acid => | boundary | - | - | -
EX_succ_b | succinate(2-) => | boundary | - | - | -
EX_taur_b | taurine => | boundary | - | - | -
EX_thm_b | thiamine(1+) <=> | boundary | - | - | -
EX_thr_L_b | L-threonine <=> | boundary | - | - | -
EX_trp_L_b | L-tryptophan <=> | boundary | - | - | -
EX_tyr_L_b | L-tyrosine <=> | boundary | - | - | -
EX_urea_b | Urea => | boundary | - | - | -
EX_utp_b | UTP(4-) => | boundary | - | - | -
EX_val_L_b | L-valine <=> | boundary | - | - | -
EX_whhdca_b | 16-hydroxypalmitate => | boundary | - | - | -
EX_xmp_b | 5'-xanthylate(2-) => | boundary | - | - | -
R group phosphotase 3 | ATP(4-) + coenzyme A(4-) + fatty acid anion + 4 H+ => AMP(2-) + diphosphate(3-) + fatty acyl-CoA | cytoplasm | - | - | -
UTP:Sedoheptulose 7-phosphate 1-phosphotransferase EC:2.7.1.11 | UTP(4-) + sedoheptulose 7-phosphate(2-) <=> H+ + UDP(3-) + sedoheptulose 1,7-bisphosphate(4-) | cytoplasm | 2.7.1.11 | - | 11945275
Sedoheptulose 1,7-bisphosphate D-glyceraldehyde-3-phosphate-lyase Carbon fixation EC:4.1.2.13 | sedoheptulose 1,7-bisphosphate(4-) <=> glycerone phosphate(2-) + D-erythrose 4-phosphate(2-) | cytoplasm | 4.1.2.13 | ALDOA or ALDOB or ALDOC | 10214945, 2198022, 4052378, 4084320, 6952783
oxaloacetate decarboxylase | H+ + oxaloacetate(2-) => pyruvate + CO2 | cytoplasm | 1.1.1.38, 1.1.1.40, 4.1.1.3 | - | -
puryvate transport by SMCT1 | sodium(1+) [extracellular space] + pyruvate [extracellular space] <=> sodium(1+) [cytoplasm] + pyruvate [cytoplasm] | several | - | SLC5A8 | 14966140, 24653705
cysteine transport by SNAT4 | sodium(1+) [extracellular space] + L-cysteine [extracellular space] <=> sodium(1+) [cytoplasm] + L-cysteine [cytoplasm] | several | - | SLC38A4 | 12845534, 16148032, 16621896, 18195088, 19015196, 20304764, 24653705
protein component of biomass | 0.71619 L-alanine + 0.508867 L-argininium(1+) + 0.395779 L-asparagine + 0.499448 L-aspartate(1-) + 0.0659646 L-cysteine + 0.461756 L-glutamine + 0.546558 L-glutamate(1-) + 0.7633 glycine + 0.179051 L-histidine + 0.405212 L-isoleucine + 0.77272 L-leucine + 0.838683 L-lysinium(1+) + 0.216742 L-methionine + 0.367521 L-phenylalanine + 0.584249 L-proline + 0.555992 L-serine + 0.442904 L-threonine + 0.018847 L-tryptophan + 0.226161 L-tyrosine + 0.499448 L-valine + 29.2504 ATP(4-) + 29.2504 H2O => protein component of biomass + 29.2504 ADP(3-) + 29.2504 phosphate + 29.2504 H+ | cytoplasm | - | - | 23455439
phosphoribosylaminoimidazole carboxylase / phosphoribosylaminoimidazolesuccinocarboxamide synthase | CO2 + 5-amino-1-(5-phosphonato-D-ribosyl)imidazol-3-ium + ATP(4-) + L-aspartate(1-) <=> 2 H+ + ADP(3-) + phosphate + SAICAR(4-) | cytoplasm | - | PAICS | -
Generic human biomass reaction | 0.706 protein component of biomass + 0.014 DNA component of biomass + 0.058 RNA component of biomass + 0.071 carbohydrate component of biomass + 0.097 lipid component of biomass + 0.054 other component of biomass => Biomass: total | cytoplasm | - | - | 23455439
isoleucine transport by B0AT2 | sodium(1+) [extracellular space] + L-isoleucine [extracellular space] <=> sodium(1+) [cytoplasm] + L-isoleucine [cytoplasm] | several | - | - | 16540203, 21521612, 21568940, 24653705
leucine transport by B0AT2 | sodium(1+) [extracellular space] + L-leucine [extracellular space] <=> sodium(1+) [cytoplasm] + L-leucine [cytoplasm] | several | - | - | 16540203, 21521612, 21568940, 24653705
methionine transport by B0AT2 | sodium(1+) [extracellular space] + L-methionine [extracellular space] <=> sodium(1+) [cytoplasm] + L-methionine [cytoplasm] | several | - | SLC38A4 | 12845534, 16148032, 16540203, 16621896, 18195088, 19015196, 20304764, 21521612, 21568940, 24653705
propionate transport by SMCT1 | sodium(1+) [extracellular space] + propionate [extracellular space] <=> sodium(1+) [cytoplasm] + propionate [cytoplasm] | several | - | SLC5A8 | 14966140, 24653705
valine transport by B0AT2 | sodium(1+) [extracellular space] + L-valine [extracellular space] <=> sodium(1+) [cytoplasm] + L-valine [cytoplasm] | several | - | - | 16540203, 21521612, 21568940, 24653705
Fumarate transport | fumarate(2-) [extracellular space] <=> fumarate(2-) [cytoplasm] | several | - | - | -
Xanthosine 5-phosphate transport | 5'-xanthylate(2-) [extracellular space] <=> 5'-xanthylate(2-) [cytoplasm] | several | - | - | -
DNA component of biomass | 0.941643 dATP(4-) [nucleus] + 0.674429 dCTP [nucleus] + 0.707 dGTP [nucleus] + 0.935071 dTTP(4-) [nucleus] => DNA component of biomass [cytoplasm] | several | - | - | 23455439
RNA component of biomass | 0.925862 ATP(4-) + 0.673034 CTP(4-) + 0.622707 GTP(4-) + 0.921483 UTP(4-) => RNA component of biomass | cytoplasm | - | - | 23455439
carbohydrate component of biomass | 3.87592 D-glucopyranose 6-phosphate(2-) => carbohydrate component of biomass | cytoplasm | - | - | 23455439
lipid component of biomass | 0.21032 cholesterol + 0.120186 cardiolipin + 0.240361 1-phosphatidyl-1D-myo-inositol(1-) + 1.59237 phosphatidylcholine + 0.570866 phosphatidylethanolamine + 0.0300412 phosphatidylglycerol(1-) + 0.180268 sphingomyelin d18:1(1+) + 0.0600928 phosphatidyl-L-serine(1-) => lipid component of biomass | cytoplasm | - | - | 23455439
transport of alanine  via PAT4 | L-alanine [extracellular space] <=> L-alanine [cytoplasm] | several | - | SLC36A4 | 16415531, 21097500, 21501141, 24653705
folate transport by OATS | folic acid [extracellular space] + sulfate [cytoplasm] <=> folic acid [cytoplasm] + sulfate [extracellular space] | several | - | SLC22A7 or SLC22A8 or SLC22A11 | 12852262, 11826280, 21568705, 24653705
folate transport by OATP | folic acid [extracellular space] + hydrogencarbonate [cytoplasm] <=> folic acid [cytoplasm] + hydrogencarbonate [extracellular space] | several | - | SLCO1A2 or SLCO1B1 | 9334206, 14576850, 21568705, 24653705
Carbonic acid hydro-lyase Nitrogen metabolism EC:4.2.1.1 | H+ + hydrogencarbonate <=> H2O + CO2 | extracellular space | 4.2.1.1 | CA1 or CA12 or CA14 or CA2 or CA4 or CA6 or CA7 or CA8 or CA9 or CA13 | 10938543, 11493685, 12713833, 12747791, 14640555, 17259996, 17504134, 17826101, 7011879, 7672338
palmitate transport by FATP | ATP(4-) [cytoplasm] + coenzyme A(4-) [cytoplasm] + palmitate [extracellular space] => AMP(2-) [cytoplasm] + diphosphate(3-) [cytoplasm] + palmitoyl-CoA(4-) [cytoplasm] | several | - | - | 10873384, 12856180, 12937175, 15897321, 17164224, 20086080, 24653705
C160 transport into the mitochondria | O-hexanoylcarnitine [cytoplasm] => O-hexanoylcarnitine [mitochondrion] | several | - | SLC25A20 | -
carnitine O-hexanoyl transferase | coenzyme A(4-) + O-hexanoylcarnitine => (R)-carnitine + hexanoyl-CoA(4-) | mitochondrion | - | CPT2 | -
chloride transport by CFTR | chloride [cytoplasm] <=> chloride [extracellular space] | several | - | CFTR | 16113406, 17021796, 23378596, 24653705
glutamate transport by B0AT3 | sodium(1+) [extracellular space] + chloride [extracellular space] + L-glutamate(1-) [extracellular space] => sodium(1+) [cytoplasm] + chloride [cytoplasm] + L-glutamate(1-) [cytoplasm] | several | - | SLC6A18 and CLTRN | 15804236, 18400692, 19472175, 19478081, 24653705
iso-leucine transport by B0AT3 | sodium(1+) [extracellular space] + chloride [extracellular space] + L-isoleucine [extracellular space] => sodium(1+) [cytoplasm] + chloride [cytoplasm] + L-isoleucine [cytoplasm] | several | - | SLC6A18 and CLTRN | 15804236, 18400692, 19472175, 19478081, 24653705
phenylalanine transport by B0AT3 | sodium(1+) [extracellular space] + chloride [extracellular space] + L-phenylalanine [extracellular space] => sodium(1+) [cytoplasm] + chloride [cytoplasm] + L-phenylalanine [cytoplasm] | several | - | SLC6A18 and CLTRN | 15804236, 18400692, 19472175, 19478081, 24653705
serine transport by B0AT3 | sodium(1+) [extracellular space] + chloride [extracellular space] + L-serine [extracellular space] => sodium(1+) [cytoplasm] + chloride [cytoplasm] + L-serine [cytoplasm] | several | - | SLC6A18 and CLTRN | 15804236, 18400692, 19472175, 19478081, 24653705
tyrptophan transport by B0AT3 | sodium(1+) [extracellular space] + chloride [extracellular space] + L-tryptophan [extracellular space] => sodium(1+) [cytoplasm] + chloride [cytoplasm] + L-tryptophan [cytoplasm] | several | - | SLC6A18 and CLTRN | 15804236, 18400692, 19472175, 19478081, 24653705
tyrosine transport by B0AT3 | sodium(1+) [extracellular space] + chloride [extracellular space] + L-tyrosine [extracellular space] => sodium(1+) [cytoplasm] + chloride [cytoplasm] + L-tyrosine [cytoplasm] | several | - | SLC6A18 and CLTRN | 15804236, 18400692, 19472175, 19478081, 24653705
valine transport by B0AT3 | sodium(1+) [extracellular space] + chloride [extracellular space] + L-valine [extracellular space] => sodium(1+) [cytoplasm] + chloride [cytoplasm] + L-valine [cytoplasm] | several | - | SLC6A18 and CLTRN | 15804236, 18400692, 19472175, 19478081, 24653705
conversion of 2-hydroxy-atorvastatin-acid to its lactone form in hepatocytes | 2-hydroxy-atorvastatin-acid / ortho-hydroxy-atorvastatin acid + ATP(4-) => 2-hydroxy-atorvastatin-lactone / ortho-hydroxy-atorvastatin lactone + AMP(2-) + diphosphate(3-) | cytoplasm | - | - | 11038166, 11950779, 14531725, 25345908
conversion of 2-hydroxy-atorvastatin-lactone to its acid form in hepatocytes | 2-hydroxy-atorvastatin-lactone / ortho-hydroxy-atorvastatin lactone + H2O => 2-hydroxy-atorvastatin-acid / ortho-hydroxy-atorvastatin acid + H+ | cytoplasm | 3.1.1.2 | PON3 | 11038166, 11950779, 14531725, 25345908
conversion of lactone to acid form of atorvastatin in hepatocytes | atorvastatin-lactone + H2O => atorvastatin-acid + H+ | cytoplasm | 3.1.1.2 | PON3 | 11038166, 11950779, 14531725, 25345908
lactonization of atorvastatin in hepatocytes | ATP(4-) + atorvastatin-acid => AMP(2-) + atorvastatin-lactone + diphosphate(3-) | cytoplasm | - | - | 11038166, 11950779, 14531725, 25345908